AGORA2 Lysinibacillus fusiformis ZB2: Alanine and aspartate metabolism
Organism: Lysinibacillus fusiformis ZB2
11 reactions and 26 genes.
Reactions are grouped by the subsystem they have in other AGORA2 strains.

reaction | equation | compartment | EC | gene rule | PMID
AGTi: Alanine glyoxylate aminotransferase (irreversible) | L-alanine + glyoxylate → Glycine + Pyruvate | cytoplasm | 2.6.1.44 | g.25748.CDS.1578 | -
ALAD_L: L-alanine dehydrogenase | L-alanine + H2O + NAD+ → H+ + NADH + Ammonium + Pyruvate | cytoplasm | 1.4.1.1 | 1231627.3.2163.peg | -
ALAR: Alanine Racemase | L-alanine ⇌ D-alanine | cytoplasm | 5.1.1.1 | 1231627.3.958.peg | -
ALAALA: D-alanine--D-alanine ligase (EC 6.3.2.4) | 2 D-alanine + ATP → ADP + D-Alanyl-D-alanine + H+ + phosphate | cytoplasm | 6.3.2.4 | - | -
NACASPAH: N-Acetyl-L-Aspartate Amidohydrolase | N-acetyl-L-aspartate(2-) + H2O → Acetate + L-aspartate | cytoplasm | 3.5.1.15 | g.25748.CDS.3090 | -
ARGSS: Argininosuccinate Synthase | L-aspartate + ATP + L-citrulline → AMP + N(omega)-(L-Arginino)succinate + H+ + Diphosphate | cytoplasm | 6.3.4.5 | 1231627.3.255_23.peg | -
ARGSL: Argininosuccinate Lyase | N(omega)-(L-Arginino)succinate ⇌ L-arginine + Fumarate | cytoplasm | 4.3.2.1 | 1231627.3.2073_26.peg or 1231627.3.2307_26.peg or 1231627.3.256_26.peg or 1231627.3.4507_25.peg | -
ASNS1: Asparagine Synthase (Glutamine-Hydrolysing) | L-aspartate + ATP + L-glutamine + H2O → AMP + L-asparagine + L-glutamate + H+ + Diphosphate | cytoplasm | 6.3.5.4 | 1231627.3.2222_11.peg or 1231627.3.4432_11.peg | -
r0127: L-Asparagine Amidohydrolase / Cyanoamino Acid Metabolism / Nitrogen Metabolism Ec:3.5.1.1 Ec:3.5.1.38 | L-asparagine + H2O → L-aspartate + Ammonium | cytoplasm | 3.5.1.38 | 1231627.3.1200_15.peg or 1231627.3.2476_15.peg | -
ASPT: L-aspartase | L-aspartate → Fumarate + Ammonium | cytoplasm | 4.3.1.1 | 1231627.3.peg.1485 or 1231627.3.peg.3773 | -
ASPTA: Aspartate Transaminase | 2-Oxoglutarate + L-aspartate ⇌ L-glutamate + Oxaloacetate | cytoplasm | 2.6.1.1 | 1231627.3.1126.peg or 1231627.3.2045.peg or 1231627.3.207.peg or 1231627.3.2583.peg or 1231627.3.2645.peg or 1231627.3.3093.peg or 1231627.3.4426.peg or 1231627.3.658.peg or 1231627.3.719.peg or 1231627.3.769.peg or 1231627.3.788.peg | -

Genes: g.25748.CDS.1578, 1231627.3.2163.peg, 1231627.3.958.peg, 1231627.3.2073_26.peg, 1231627.3.2307_26.peg, 1231627.3.256_26.peg, 1231627.3.4507_25.peg, 1231627.3.255_23.peg, 1231627.3.2222_11.peg, 1231627.3.4432_11.peg, 1231627.3.peg.1485, 1231627.3.peg.3773, 1231627.3.1126.peg, 1231627.3.2045.peg, 1231627.3.207.peg, 1231627.3.2583.peg, 1231627.3.2645.peg, 1231627.3.3093.peg, 1231627.3.4426.peg, 1231627.3.658.peg, 1231627.3.719.peg, 1231627.3.769.peg, 1231627.3.788.peg, g.25748.CDS.3090, 1231627.3.1200_15.peg, 1231627.3.2476_15.peg